One subsystem of Path2Models BMID000000141558, a genome-scale metabolic model of Neisseria lactamica (strain 020-06): 7 reactions and 10 genes.
The model assigns no subsystems; reactions are grouped by the KEGG pathway of their KEGG reaction, so a group may be only a fragment of its pathway. Arrows are two-way because the pipeline did not curate directions.

1. R07765, EC 1.3.1.93
   H(+) + NADH(2-) + (2E)-Octadecenoyl-[acp] <=> Octadecanoyl-[acyl-carrier protein] + NAD(+)  (intracellular)
   Genes: NLA_3930

2. R07764, EC 4.2.1.134
   H2O + (2E)-Octadecenoyl-[acp] <=> 3-Hydroxyoctadecanoyl-[acp]  (intracellular)
   Genes: NLA_1270

3. R07763, EC 1.1.1.100
   H(+) + 3-Oxostearoyl-[acp] + NADPH <=> 3-Hydroxyoctadecanoyl-[acp] + NADP(+)  (intracellular)
   Genes: NLA_18670 or NLA_5790

4. R07759, EC 1.1.1.-, 1.1.1.211, 1.1.1.330
   H(+) + 3-oxooctadecanoyl-CoA(4-) + NADPH <=> 3-hydroxyoctadecanoyl-CoA(4-) + NADP(+)  (intracellular)
   Genes: NLA_18670 or NLA_5790

5. R07762, EC 2.3.1.179, 2.3.1.199, 2.3.1.41
   CO(2) + 3-Oxostearoyl-[acp] + holo-[acyl-carrier protein] <=> carboxyacetyl-[acyl-carrier protein] + palmitoyl-[acyl-carrier protein]  (intracellular)
   Genes: NLA_1840 or NLA_5780 or NLA_5690

6. Palmitoyl-CoA hydrolase, EC 3.1.2.2, 3.1.2.22
   H2O + palmitoyl-CoA <=> H(+) + palmitate + CoA  (intracellular)
   Genes: NLA_13380 or NLA_11100 or NLA_7280

7. Stearoyl-CoA hydrolase, EC 3.1.2.2, 3.1.2.20
   H2O + stearoyl-CoA(4-) <=> H(+) + CoA + stearate  (intracellular)

Genes: NLA_3930, NLA_1270, NLA_1840, NLA_5780, NLA_5690, NLA_18670, NLA_5790, NLA_13380, NLA_11100, NLA_7280

Subsystem: Biosynthesis of unsaturated fatty acids